A KEGG organism pathway
Organism: Rhodococcus sp. H-CA8f (Prokaryotes > Bacteria > Actinomycetota > Rhodococcus)
Genes are placed on KEGG's reference pathway by orthology. The organism may not use every step.
Only part of this genome's gene assignments is listed here.

Reaction sequence 1
Step 1: 5-Phospho-alpha-D-ribose 1-diphosphate + L-Glutamine => 5-Phosphoribosylamine. 5-Phosphoribosylamine + Diphosphate + L-Glutamate <=> L-Glutamine + 5-Phospho-alpha-D-ribose 1-diphosphate + H2O (R01072, EC 2.4.2.14). Catalysed by amidophosphoribosyltransferase: CPI83_06085.
Step 2: 5-Phosphoribosylamine => 5'-Phosphoribosylglycinamide. ATP + 5-Phosphoribosylamine + Glycine <=> ADP + Orthophosphate + 5'-Phosphoribosylglycinamide (R04144, EC 6.3.4.13). Catalysed by phosphoribosylamine---glycine ligase: CPI83_24190.
Step 3: 5'-Phosphoribosylglycinamide => 5'-Phosphoribosyl-N-formylglycinamide. 10-Formyltetrahydrofolate + 5'-Phosphoribosylglycinamide <=> Tetrahydrofolate + 5'-Phosphoribosyl-N-formylglycinamide (R04325, EC 2.1.2.2). Catalysed by phosphoribosylglycinamide formyltransferase 1: CPI83_08115. Alternatively: Formate + ATP + 5'-Phosphoribosylglycinamide <=> ADP + Orthophosphate + 5'-Phosphoribosyl-N-formylglycinamide (R06974, EC 6.3.1.21). Catalysed by phosphoribosylglycinamide formyltransferase 2: CPI83_21990.
Step 4: 5'-Phosphoribosyl-N-formylglycinamide => 2-(Formamido)-N1-(5'-phosphoribosyl)acetamidine. ATP + 5'-Phosphoribosyl-N-formylglycinamide + L-Glutamine + H2O <=> ADP + Orthophosphate + 2-(Formamido)-N1-(5'-phosphoribosyl)acetamidine + L-Glutamate (R04463, EC 6.3.5.3). Catalysed by phosphoribosylformylglycinamidine synthase subunit PurS: CPI83_24015; phosphoribosylformylglycinamidine synthase subunit PurQ / glutaminase: CPI83_24010; phosphoribosylformylglycinamidine synthase subunit PurL: CPI83_06065.
Step 5: 2-(Formamido)-N1-(5'-phosphoribosyl)acetamidine => Aminoimidazole ribotide. ATP + 2-(Formamido)-N1-(5'-phosphoribosyl)acetamidine <=> ADP + Orthophosphate + Aminoimidazole ribotide (R04208, EC 6.3.3.1). Catalysed by phosphoribosylformylglycinamidine cyclo-ligase: CPI83_06105.
Step 6: Aminoimidazole ribotide => 5-Carboxyamino-1-(5-phospho-D-ribosyl)imidazole. ATP + Aminoimidazole ribotide + HCO3- <=> ADP + Orthophosphate + 5-Carboxyamino-1-(5-phospho-D-ribosyl)imidazole (R07404, EC 6.3.4.18). Catalysed by 5-(carboxyamino)imidazole ribonucleotide synthase: CPI83_18615.
Step 7: 5-Carboxyamino-1-(5-phospho-D-ribosyl)imidazole <=> 1-(5-Phospho-D-ribosyl)-5-amino-4-imidazolecarboxylate (R07405, EC 5.4.99.18). Catalysed by 5-(carboxyamino)imidazole ribonucleotide mutase: purE (CPI83_18610).
Step 8: 1-(5-Phospho-D-ribosyl)-5-amino-4-imidazolecarboxylate <=> 1-(5'-Phosphoribosyl)-5-amino-4-(N-succinocarboxamide)-imidazole. ATP + 1-(5-Phospho-D-ribosyl)-5-amino-4-imidazolecarboxylate + L-Aspartate <=> ADP + Orthophosphate + 1-(5'-Phosphoribosyl)-5-amino-4-(N-succinocarboxamide)-imidazole (R04591, EC 6.3.2.6). Catalysed by phosphoribosylaminoimidazole-succinocarboxamide synthase: CPI83_24080.
Step 9: 1-(5'-Phosphoribosyl)-5-amino-4-(N-succinocarboxamide)-imidazole <=> 1-(5'-Phosphoribosyl)-5-amino-4-imidazolecarboxamide. 1-(5'-Phosphoribosyl)-5-amino-4-(N-succinocarboxamide)-imidazole <=> Fumarate + 1-(5'-Phosphoribosyl)-5-amino-4-imidazolecarboxamide (R04559, EC 4.3.2.2). Catalysed by adenylosuccinate lyase: CPI83_24120.
Step 10: 1-(5'-Phosphoribosyl)-5-amino-4-imidazolecarboxamide => 1-(5'-Phosphoribosyl)-5-formamido-4-imidazolecarboxamide. 10-Formyltetrahydrofolate + 1-(5'-Phosphoribosyl)-5-amino-4-imidazolecarboxamide <=> Tetrahydrofolate + 1-(5'-Phosphoribosyl)-5-formamido-4-imidazolecarboxamide (R04560, EC 2.1.2.3). Catalysed by phosphoribosylaminoimidazolecarboxamide formyltransferase / IMP cyclohydrolase: purH (CPI83_08120).
Step 11: 1-(5'-Phosphoribosyl)-5-formamido-4-imidazolecarboxamide <=> IMP. IMP + H2O <=> 1-(5'-Phosphoribosyl)-5-formamido-4-imidazolecarboxamide (R01127, EC 3.5.4.10). Catalysed by phosphoribosylaminoimidazolecarboxamide formyltransferase / IMP cyclohydrolase: purH.

Reaction sequence 2
Step 1: IMP => Xanthosine 5'-phosphate. IMP + NAD+ + H2O <=> Xanthosine 5'-phosphate + NADH + H+ (R01130, EC 1.1.1.205). Catalysed by IMP dehydrogenase: CPI83_19550, CPI83_19555.
Step 2: Xanthosine 5'-phosphate => GMP. ATP + Xanthosine 5'-phosphate + Ammonia <=> AMP + Diphosphate + GMP (R01230, EC 6.3.5.2). Catalysed by GMP synthase (glutamine-hydrolysing): CPI83_19530. Alternatively: ATP + Xanthosine 5'-phosphate + L-Glutamine + H2O <=> AMP + Diphosphate + GMP + L-Glutamate (R01231, EC 6.3.5.2). Catalysed by GMP synthase (glutamine-hydrolysing): CPI83_19530.
Step 3: GMP <=> GDP. ATP + GMP <=> ADP + GDP (R00332, EC 2.7.4.8). Catalysed by guanylate kinase: CPI83_15030, CPI83_29835.
Step 4: GDP <=> GTP. ATP + GDP <=> ADP + GTP (R00330, EC 2.7.4.6). Catalysed by nucleoside-diphosphate kinase: CPI83_11250.

Reaction sequence 3
Step 1: IMP => N6-(1,2-Dicarboxyethyl)-AMP. GTP + IMP + L-Aspartate <=> GDP + Orthophosphate + N6-(1,2-Dicarboxyethyl)-AMP (R01135, EC 6.3.4.4). Catalysed by adenylosuccinate synthase: CPI83_05000, CPI83_22040.
Step 2: N6-(1,2-Dicarboxyethyl)-AMP => AMP. N6-(1,2-Dicarboxyethyl)-AMP <=> Fumarate + AMP (R01083, EC 4.3.2.2). Catalysed by adenylosuccinate lyase: CPI83_24120.
Step 3: AMP <=> ADP. ATP + AMP <=> 2 ADP (R00127, EC 2.7.4.3). Catalysed by adenylate kinase: CPI83_19805.
Step 4: ADP <=> ATP. ATP + NDP <=> ADP + Nucleoside triphosphate (R00331, EC 2.7.4.6). Catalysed by nucleoside-diphosphate kinase: CPI83_11250.

Reaction sequence 4
Step 1: ADP => dADP. dADP + Thioredoxin disulfide + H2O <=> Thioredoxin + ADP (R02017, EC 1.17.4.1). Catalysed by ribonucleoside-diphosphate reductase alpha chain: CPI83_17815; ribonucleoside-diphosphate reductase beta chain: nrdF (CPI83_17800), CPI83_19425.
Step 2: dADP <=> dATP. ATP + dADP <=> ADP + dATP (R01137, EC 2.7.4.6). Catalysed by nucleoside-diphosphate kinase: CPI83_11250.
Step 3: New starting compound: GDP => dGDP. dGDP + Thioredoxin disulfide + H2O <=> GDP + Thioredoxin (R02019, EC 1.17.4.1). Catalysed by ribonucleoside-diphosphate reductase alpha chain: CPI83_17815; ribonucleoside-diphosphate reductase beta chain: nrdF, CPI83_19425.
Step 4: dGDP <=> dGTP. ATP + dGDP <=> ADP + dGTP (R01857, EC 2.7.4.6). Catalysed by nucleoside-diphosphate kinase: CPI83_11250.
Step 5: New starting compound: CDP => dCDP. dCDP + Thioredoxin disulfide + H2O <=> Thioredoxin + CDP (R02024, EC 1.17.4.1). Catalysed by ribonucleoside-diphosphate reductase alpha chain: CPI83_17815; ribonucleoside-diphosphate reductase beta chain: nrdF, CPI83_19425.
Step 6: dCDP => dCTP. ATP + dCDP <=> ADP + dCTP (R02326, EC 2.7.4.6). Catalysed by nucleoside-diphosphate kinase: CPI83_11250.
Step 7: New starting compound: UDP => dUDP. dUDP + Thioredoxin disulfide + H2O <=> Thioredoxin + UDP (R02018, EC 1.17.4.1). Catalysed by ribonucleoside-diphosphate reductase alpha chain: CPI83_17815; ribonucleoside-diphosphate reductase beta chain: nrdF, CPI83_19425.
Step 8: dUDP => dUTP. ATP + dUDP <=> ADP + dUTP (R02331, EC 2.7.4.6). Catalysed by nucleoside-diphosphate kinase: CPI83_11250.

Reaction sequence 5 (genes listed for only part of it)
Step 1: Xanthine => Urate. Reaction R02103 or R02107.
Step 2: Urate => 5-Hydroxyisourate. Urate + Oxygen + H2O <=> 5-Hydroxyisourate + Hydrogen peroxide (R02106, EC 1.7.3.3). Catalysed by urate oxidase: pucL (CPI83_18735).
Step 3: 5-Hydroxyisourate => 5-Hydroxy-2-oxo-4-ureido-2,5-dihydro-1H-imidazole-5-carboxylate. 5-Hydroxyisourate + H2O <=> 5-Hydroxy-2-oxo-4-ureido-2,5-dihydro-1H-imidazole-5-carboxylate (R06601, EC 3.5.2.17). Catalysed by 5-hydroxyisourate hydrolase: uraH (CPI83_18730).
Step 4: 5-Hydroxy-2-oxo-4-ureido-2,5-dihydro-1H-imidazole-5-carboxylate => (S)-Allantoin. 5-Hydroxy-2-oxo-4-ureido-2,5-dihydro-1H-imidazole-5-carboxylate <=> (S)-Allantoin + CO2 (R06604, EC 4.1.1.97). Catalysed by 2-oxo-4-hydroxy-4-carboxy-5-ureidoimidazoline decarboxylase: uraD (CPI83_18725), CPI83_25860.
Step 5: (S)-Allantoin <=> Allantoate. (S)-Allantoin + H2O <=> Allantoate (R02425, EC 3.5.2.5). Catalysed by allantoinase: CPI83_06450.
Step 6: Allantoate <=> Urea. Allantoate + H2O <=> (S)-Ureidoglycolate + Urea (R02422, EC 3.5.3.4). Catalysed by allantoicase: CPI83_06445.

Reaction sequence 6 (genes listed for only part of it)
Step 1: AMP => IMP. Reaction R00181.
Step 2: IMP => Inosine. IMP + H2O <=> Inosine + Orthophosphate (R01126, EC 3.1.3.5). Catalysed by 5'-nucleotidase: CPI83_22035, CPI83_27430; 5'-nucleotidase: CPI83_21925.
Step 3: From the substrate of step 1: AMP => Adenosine. AMP + H2O <=> Adenosine + Orthophosphate (R00183, EC 3.1.3.5). Catalysed by 5'-nucleotidase: CPI83_22035, CPI83_27430; 5'-nucleotidase: CPI83_21925.
Step 4: Adenosine => Inosine. Adenosine + H2O <=> Inosine + Ammonia (R01560, EC 3.5.4.4). Catalysed by adenosine deaminase: CPI83_18980; purine-nucleoside/S-methyl-5'-thioadenosine phosphorylase / adenosine deaminase: CPI83_12520.
Step 5: Inosine <=> Hypoxanthine. Inosine + Orthophosphate <=> Hypoxanthine + alpha-D-Ribose 1-phosphate (R01863, EC 2.4.2.1). Catalysed by purine-nucleoside phosphorylase: CPI83_18940; purine-nucleoside/S-methyl-5'-thioadenosine phosphorylase / adenosine deaminase: CPI83_12520.
Step 6: Hypoxanthine => Xanthine. Reaction R01768 or R01769.
Step 7: Xanthine => Urate. Reaction R02103 or R02107.

Reaction sequence 7 (genes listed for only part of it)
Step 1: GMP => Guanosine. GMP + H2O <=> Guanosine + Orthophosphate (R01227, EC 3.1.3.5). Catalysed by 5'-nucleotidase: CPI83_22035, CPI83_27430; 5'-nucleotidase: CPI83_21925.
Step 2: Guanosine <=> Guanine. Guanosine + Orthophosphate <=> Guanine + alpha-D-Ribose 1-phosphate (R02147, EC 2.4.2.1). Catalysed by purine-nucleoside phosphorylase: CPI83_18940; purine-nucleoside/S-methyl-5'-thioadenosine phosphorylase / adenosine deaminase: CPI83_12520.
Step 3: Guanine => Xanthine. Guanine + H2O <=> Xanthine + Ammonia (R01676, EC 3.5.4.3). Catalysed by guanine deaminase: CPI83_09245.
Step 4: Xanthine => Urate. Reaction R02103 or R02107.

Further reactions
- D-Ribose 5-phosphate => 5-Phospho-alpha-D-ribose 1-diphosphate. ATP + D-Ribose 5-phosphate <=> AMP + 5-Phospho-alpha-D-ribose 1-diphosphate (R01049, EC 2.7.6.1). Catalysed by ribose-phosphate pyrophosphokinase: CPI83_08680.
- 1-(5'-Phosphoribosyl)-5-amino-4-imidazolecarboxamide <=> 5-Amino-4-imidazolecarboxyamide. 1-(5'-Phosphoribosyl)-5-amino-4-imidazolecarboxamide + Diphosphate <=> 5-Amino-4-imidazolecarboxyamide + 5-Phospho-alpha-D-ribose 1-diphosphate (R04378, EC 2.4.2.7). Catalysed by adenine phosphoribosyltransferase: CPI83_15420.
- Adenine => Hypoxanthine. Adenine + H2O <=> Hypoxanthine + Ammonia (R01244, EC 3.5.4.2). Catalysed by adenine deaminase: CPI83_09720.
- Hypoxanthine => IMP. IMP + Diphosphate <=> Hypoxanthine + 5-Phospho-alpha-D-ribose 1-diphosphate (R01132, EC 2.4.2.8). Catalysed by hypoxanthine phosphoribosyltransferase: hpt (CPI83_25750).
- Adenine <=> Deoxyadenosine. Deoxyadenosine + Orthophosphate <=> Adenine + 2-Deoxy-D-ribose 1-phosphate (R02557, EC 2.4.2.1). Catalysed by purine-nucleoside phosphorylase: CPI83_18940.
- dAMP <=> dADP. ATP + dAMP <=> ADP + dADP (R01547, EC 2.7.4.3). Catalysed by adenylate kinase: CPI83_19805.
- dAMP <=> Deoxyadenosine. dAMP + H2O <=> Deoxyadenosine + Orthophosphate (R02088, EC 3.1.3.5). Catalysed by 5'-nucleotidase: CPI83_22035, CPI83_27430; 5'-nucleotidase: CPI83_21925.
- Deoxyadenosine => Deoxyinosine. Deoxyadenosine + H2O <=> Deoxyinosine + Ammonia (R02556, EC 3.5.4.4). Catalysed by adenosine deaminase: CPI83_18980.
- Deoxyinosine <=> Hypoxanthine. Deoxyinosine + Orthophosphate <=> Hypoxanthine + 2-Deoxy-D-ribose 1-phosphate (R02748, EC 2.4.2.1). Catalysed by purine-nucleoside phosphorylase: CPI83_18940.
- AMP <=> Adenine. AMP + Diphosphate <=> Adenine + 5-Phospho-alpha-D-ribose 1-diphosphate (R00190, EC 2.4.2.7). Catalysed by adenine phosphoribosyltransferase: CPI83_15420.
- Inosine => Hypoxanthine. Inosine + H2O <=> Hypoxanthine + D-Ribose (R01770, EC 3.2.2.1). Catalysed by purine nucleosidase: CPI83_14605.
- Adenosine <=> AMP. ATP + Adenosine <=> ADP + AMP (R00185, EC 2.7.1.20). Catalysed by adenosine kinase: CPI83_12250.
- Adenosine => Adenine. Adenosine + H2O <=> Adenine + D-Ribose (R01245, EC 3.2.2.1). Catalysed by purine nucleosidase: CPI83_14605.
- Adenosine <=> Adenine. Adenosine + Orthophosphate <=> Adenine + alpha-D-Ribose 1-phosphate (R01561, EC 2.4.2.1). Catalysed by purine-nucleoside phosphorylase: CPI83_18940; purine-nucleoside/S-methyl-5'-thioadenosine phosphorylase / adenosine deaminase: CPI83_12520.
- Xanthine => Xanthosine 5'-phosphate. Xanthosine 5'-phosphate + Diphosphate <=> Xanthine + 5-Phospho-alpha-D-ribose 1-diphosphate (R02142, EC 2.4.2.8). Catalysed by hypoxanthine phosphoribosyltransferase: hpt.
- Xanthosine 5'-phosphate => Xanthosine. Xanthosine 5'-phosphate + H2O <=> Xanthosine + Orthophosphate (R02719, EC 3.1.3.5). Catalysed by 5'-nucleotidase: CPI83_22035, CPI83_27430; 5'-nucleotidase: CPI83_21925.
- Xanthosine => Xanthine. Xanthosine + H2O <=> Xanthine + D-Ribose (R02143, EC 3.2.2.1). Catalysed by purine nucleosidase: CPI83_14605.
- Xanthosine <=> Xanthine. Xanthosine + Orthophosphate <=> Xanthine + alpha-D-Ribose 1-phosphate (R02297, EC 2.4.2.1). Catalysed by purine-nucleoside phosphorylase: CPI83_18940.
- (S)-Allantoin <=> (R)(-)-Allantoin (R03925, EC 5.1.99.3). Catalysed by allantoin racemase: CPI83_06475, CPI83_10835.
- Urea => HCO3- + Ammonia. Urea + 2 H2O <=> HCO3- + 2 Ammonia (R13420, EC 3.5.1.5). Catalysed by urease subunit alpha: CPI83_06235, CPI83_27485; urease subunit beta: ureB (CPI83_06230), CPI83_27490; urease subunit gamma: ureA (CPI83_06225), CPI83_27495.
- ADP => P1,P4-Bis(5'-adenosyl)tetraphosphate. ADP + ATP <=> Orthophosphate + P1,P4-Bis(5'-adenosyl)tetraphosphate (R00126, EC 2.7.7.53). Catalysed by ATP adenylyltransferase: CPI83_15555.
- ATP => AMP. ATP + H2O <=> AMP + Diphosphate (R00087, EC 3.6.1.9). Catalysed by nucleoside triphosphate diphosphatase: CPI83_08740.
- ATP => 3',5'-Cyclic AMP. ATP <=> 3',5'-Cyclic AMP + Diphosphate (R00089, EC 4.6.1.1). Catalysed by adenylate cyclase: CPI83_05030, CPI83_21755, CPI83_23870.
- 3',5'-Cyclic AMP => AMP. 3',5'-Cyclic AMP + H2O <=> AMP (R00191, EC 3.1.4.53). Catalysed by 3',5'-cyclic-AMP phosphodiesterase: CPI83_01400, CPI83_09945.
- GMP => IMP. IMP + Ammonia + NADP+ <=> GMP + NADPH + H+ (R01134, EC 1.7.1.7). Catalysed by GMP reductase: CPI83_14575.
- Guanosine => Guanine. Guanosine + H2O <=> Guanine + D-Ribose (R01677, EC 3.2.2.1). Catalysed by purine nucleosidase: CPI83_14605.
- Guanine => GMP. GMP + Diphosphate <=> Guanine + 5-Phospho-alpha-D-ribose 1-diphosphate (R01229, EC 2.4.2.8). Catalysed by hypoxanthine phosphoribosyltransferase: hpt.
- dGTP => dGMP. dGTP + H2O <=> dGMP + Diphosphate (R01855, EC 3.6.1.-). Catalysed by XTP/dITP diphosphohydrolase: rdgB (CPI83_10815).
- dGMP <=> Deoxyguanosine. dGMP + H2O <=> Deoxyguanosine + Orthophosphate (R01968, EC 3.1.3.5). Catalysed by 5'-nucleotidase: CPI83_22035, CPI83_27430; 5'-nucleotidase: CPI83_21925.
- dGMP <=> dGDP. ATP + dGMP <=> ADP + dGDP (R02090, EC 2.7.4.8). Catalysed by guanylate kinase: CPI83_15030, CPI83_29835.
- N6-Succino-2-amino-2'-deoxyadenylate => dZMP. N6-Succino-2-amino-2'-deoxyadenylate <=> dZMP + Fumarate (R12851, EC 4.3.2.2). Catalysed by adenylosuccinate lyase: CPI83_24120.
- dZMP => dZDP. dZMP + ATP <=> dZDP + ADP (R12852, EC 2.7.4.8). Catalysed by guanylate kinase: CPI83_15030, CPI83_29835.
- dZDP => dZTP. dZDP + ATP <=> dZTP + ADP (R12853, EC 2.7.4.6). Catalysed by nucleoside-diphosphate kinase: CPI83_11250.
- Deoxyguanosine <=> Guanine. Deoxyguanosine + Orthophosphate <=> Guanine + 2-Deoxy-D-ribose 1-phosphate (R01969, EC 2.4.2.1). Catalysed by purine-nucleoside phosphorylase: CPI83_18940.
- dGTP => Deoxyguanosine. dGTP + H2O <=> Deoxyguanosine + Triphosphate (R01856, EC 3.1.5.1). Catalysed by dGTPase: CPI83_11720.
- GTP => GMP. GTP + H2O <=> GMP + Diphosphate (R00426, EC 3.6.1.9). Catalysed by nucleoside triphosphate diphosphatase: CPI83_08740.
- GTP => Guanosine 3'-diphosphate 5'-triphosphate. ATP + GTP <=> AMP + Guanosine 3'-diphosphate 5'-triphosphate (R00429, EC 2.7.6.5). Catalysed by GTP diphosphokinase / guanosine-3',5'-bis(diphosphate) 3'-diphosphatase: CPI83_15415; GTP pyrophosphokinase: CPI83_20035.
- Guanosine 3'-diphosphate 5'-triphosphate <=> Guanosine 3',5'-bis(diphosphate). Guanosine 3'-diphosphate 5'-triphosphate + H2O <=> Guanosine 3',5'-bis(diphosphate) + Orthophosphate (R03409, EC 3.6.1.11, 3.6.1.40). Catalysed by exopolyphosphatase / guanosine-5'-triphosphate,3'-diphosphate pyrophosphatase: CPI83_08835, CPI83_21060.
- Guanosine 3',5'-bis(diphosphate) <=> GDP. Guanosine 3',5'-bis(diphosphate) + H2O <=> GDP + Diphosphate (R00336, EC 3.1.7.2). Catalysed by GTP diphosphokinase / guanosine-3',5'-bis(diphosphate) 3'-diphosphatase: CPI83_15415.
- GTP => 3',5'-Cyclic GMP. GTP <=> 3',5'-Cyclic GMP + Diphosphate (R00434, EC 4.6.1.1). Catalysed by adenylate cyclase: CPI83_05030, CPI83_21755, CPI83_23870.
- IDP <=> ITP. ATP + IDP <=> ADP + ITP (R00722, EC 2.7.4.6). Catalysed by nucleoside-diphosphate kinase: CPI83_11250.
- ITP => IMP. ITP + H2O <=> IMP + Diphosphate (R00720, EC 3.6.1.66). Catalysed by XTP/dITP diphosphohydrolase: rdgB; nucleoside triphosphate diphosphatase: CPI83_08740.
- alpha-D-Ribose 1-phosphate <=> D-Ribose 5-phosphate (R01057, EC 5.4.2.2). Catalysed by phosphoglucomutase: CPI83_17940.
- XTP => Xanthosine 5'-phosphate. XTP + H2O <=> Xanthosine 5'-phosphate + Diphosphate (R02720, EC 3.6.1.66). Catalysed by XTP/dITP diphosphohydrolase: rdgB.
- dIDP <=> dITP. ATP + dIDP <=> ADP + dITP (R03530, EC 2.7.4.6). Catalysed by nucleoside-diphosphate kinase: CPI83_11250.
- dITP => 2'-Deoxyinosine 5'-phosphate. dITP + H2O <=> 2'-Deoxyinosine 5'-phosphate + Diphosphate (R03531, EC 3.6.1.66). Catalysed by XTP/dITP diphosphohydrolase: rdgB.
- Sulfate => Adenylyl sulfate. ATP + Sulfate <=> Diphosphate + Adenylyl sulfate (R00529, EC 2.7.7.4). Catalysed by bifunctional enzyme CysN/CysC: cysC (CPI83_10505), CPI83_20915, cysC (CPI83_28260); sulfate adenylyltransferase subunit 1: CPI83_11480; sulfate adenylyltransferase subunit 2: CPI83_10500, CPI83_11485, CPI83_20920, CPI83_28255.
- Adenylyl sulfate => 3'-Phosphoadenylyl sulfate. ATP + Adenylyl sulfate <=> ADP + 3'-Phosphoadenylyl sulfate (R00509, EC 2.7.1.25). Catalysed by bifunctional enzyme CysN/CysC: cysC, CPI83_20915.
- Adenylyl sulfate => P1,P4-Bis(5'-adenosyl)tetraphosphate. Adenylyl sulfate + ATP <=> Sulfate + P1,P4-Bis(5'-adenosyl)tetraphosphate (R01618, EC 2.7.7.53). Catalysed by ATP adenylyltransferase: CPI83_15555.

The pathway described above: Purine metabolism - Rhodococcus sp. H-CA8f
KEGG pathway rhoh00230
Class: Metabolism > Nucleotide metabolism

Modules complete in this genome
- De novo purine biosynthesis, PRPP + glutamine => IMP (M00048)
- Adenine ribonucleotide biosynthesis, IMP => ADP,ATP (M00049)
- Guanine ribonucleotide biosynthesis, IMP => GDP,GTP (M00050)
- Deoxyribonucleotide biosynthesis, ADP/GDP/CDP/UDP => dATP/dGTP/dCTP/dUTP (M00053)
- PRPP biosynthesis, ribose-5P => PRPP (M00005)
